One subsystem of AGORA2 Rhodococcus erythropolis PR4, a genome-scale metabolic model of Rhodococcus erythropolis PR4, version 2.01: 190 reactions and 106 genes.

1. Demand for ATP, Cytosolic
   ATP + H2O → ADP + H+ + phosphate  (cytosol)

2. DNA replication
   → DNA replication  (cytosol)
   Genes: (g.461.peg.3144 or g.461.peg.1491) and g.461.peg.4117 and unknown gene and g.461.peg.3917 and g.461.peg.6236 and g.461.peg.3341 and unknown gene and g.461.peg.3121 and unknown gene and g.461.peg.3703 and g.461.peg.5115 and g.461.peg.3824 and g.461.peg.2449 and unknown gene and g.461.peg.3557 and g.461.peg.3243 and unknown gene and g.461.peg.2839 and g.461.peg.6276 and g.461.peg.6360 and g.461.peg.6289 and g.461.peg.2273 and g.461.peg.3091

3. Protein biosynthesis
   → Protein biosynthesis  (cytosol)
   Genes: g.461.peg.3630 and g.461.peg.2364 and g.461.peg.2125 and g.461.peg.1493 and g.461.peg.1565 and unknown gene and g.461.peg.2293 and g.461.peg.1537 and g.461.peg.868 and g.461.peg.3461 and g.461.peg.1003 and g.461.peg.6495 and g.461.peg.1391 and g.461.peg.4011 and g.461.peg.1422 and (g.461.peg.4314 or g.461.peg.1533) and g.461.peg.2053 and g.461.peg.2835 and g.461.peg.3370 and g.461.peg.1182 and g.461.peg.5666 and g.461.peg.1007 and g.461.peg.1094 and (g.461.peg.3324 or g.461.peg.4378) and g.461.peg.3304 and g.461.peg.1509 and unknown gene and g.461.peg.1645 and g.461.peg.2428 and g.461.peg.863 and (g.461.peg.4758 or g.461.peg.1619) and g.461.peg.1755 and g.461.peg.2336 and g.461.peg.3510 and g.461.peg.2332 and g.461.peg.2153 and g.461.peg.2653 and (g.461.peg.6026 or g.461.peg.4218) and g.461.peg.3864 and g.461.peg.3281 and g.461.peg.1919 and g.461.peg.4608 and g.461.peg.3354 and g.461.peg.1915 and unknown gene and g.461.peg.1162 and g.461.peg.1929 and g.461.peg.1238 and g.461.peg.3858 and g.461.peg.2141 and g.461.peg.1424 and g.461.peg.1375 and g.461.peg.3994 and g.461.peg.3495 and g.461.peg.1807 and unknown gene and g.461.peg.6414 and g.461.peg.2707 and g.461.peg.1984 and g.461.peg.2805 and g.461.peg.6390 and g.461.peg.1274 and g.461.peg.1108 and g.461.peg.1376 and g.461.peg.1924 and unknown gene and g.461.peg.6404 and (g.461.peg.2639 or g.461.peg.4868) and g.461.peg.1865 and g.461.peg.1055 and g.461.peg.1021 and g.461.peg.1190 and g.461.peg.1068 and g.461.peg.1005 and g.461.peg.1939 and g.461.peg.1781 and g.461.peg.424

4. RNA transcription
   → RNA transcription  (cytosol)
   Genes: g.461.peg.1932 and g.461.peg.1352 and unknown gene and g.461.peg.2896 and g.461.peg.6592 and g.461.peg.1104 and g.461.peg.1196 and g.461.peg.2348 and unknown gene and g.461.peg.2779 and unknown gene and g.461.peg.6518 and g.461.peg.2690

Boundary reactions, cytosol, leaves the system: 2-(Hydroxymethyl)phenol; 4-Hydroxy-benzyl alcohol; 5-Methylthio-D-ribose; S-Adenosyl-4-methylthio-2-oxobutanoate; Biotin; 5-Deoxyadenosine; L-homocysteine; KDO(2)-lipid IV(A) with laurate; teichuronic acid (GlcA + GalNac, 45 repeating unit); [ThiS protein].

Boundary reactions, cytosol, both ways: 4,5-dihydroxy-2,3-pentanedione; Produced biomass; Peptidoglycan polymer (n-1 subunits); Sulfur; Thiocarboxy-[ThiS protein].

Boundary reactions, extracellular space, both ways: 12-Dehydrocholate; meso-2,6-Diaminoheptanedioate; 2-Hydroxyphenylacetate; (3,4-dihydroxyphenyl)acetate; L-dopa; 3-Hydroxyphenylacetate; 3-methyl-2-oxopentanoate; 4-Aminobutanoate; 4-Aminobenzoate; 4-hydroxybenzoate; 5-Fluorouracil; 5-hydroxy-L-tryptophan; 7-Aminoclonazepam; chenodeoxycholate; L-cysteate(1-); L-kynurenine; Acetate; Acetaldehyde; N-acetyl-D-glucosamine; Adenosylcobalamin; 2-Oxoglutarate; D-alanine; L-alanine; L-alanyl-L-aspartate; L-alanyl-L-glutamine; L-alanyl-L-glutamate; L-alanylglycine; L-alanyl-L-histidine; L-alanyl-L-leucine; L-alanyl-L-threonine; Allantoin; 7-Amino Nitrozepam; Arbutin; L-arginine; arsenite; arsenate; Biotin; butanesulfonate; benzoate; Benzamide; calcium(2+); Cob(I)alamin; Cob(II)alamin; Cadmium; L-cysteinylglycine; Chloramphenicol; Choline; Cholate; Citrate; Chloride; Carbon dioxide; Co2+; cytosine; Cu2+; Clonazepam; glycochenodeoxycholate; Dopamine; 2-deoxy-D-ribose; Ethanolamine; ethanesulfonate; Ethanol; 5-Fluorocytosine; Fe3+; D-Fructose; Fumarate; galactitol; D-Glucosamine; glycocholate; D-glucose; D-gluconate; L-glutamine; L-glutamate; Glycine; Glycyl-L-asparagine; Glycyl-L-aspartate; glycine betaine; Glycerol; Glycerol 3-phosphate; Gly-Cys; Glycyl-L-glutamine; Glycyl-L-glutamate; Glycylleucine; Glycyl-L-methionine; Glycylphenylalanine; Glycylproline; Glycyl-L-tyrosine; Reduced glutathione; Guanine; proton; Water; Hydrogen sulfide; hexanesulfonate; Hg2+; Hypoxanthine; L-isoleucine; Chicory inulin; Isethionic acid; potassium; L-lactate; L-leucine; L-lysine; L-malate; Maltose; Maltohexaose; maltotriose; D-Mannose; D-Methionine; L-methionine; L-methionyl-L-alanine; L-Methionine Sulfoxide; magnesium; Mn2+; D-Mannitol; 3-(n-Morpholino)Propanesulfonic Acid; Menaquinone 8; methanesulfonate; Sodium; Nicotinate; Nitrosochloramphenicol; Ammonium; nickel; Nitrite; Nitrate; Nitrazepam, Benzalin, Neozepam; O2; octadecanoate (n-C18:0); Ornithine; oxalate(2-); phenylacetate; Lead; L-phenylalanine; Protoheme; hydrogenphosphate; Pimelate; Propionate; Diphosphate; L-proline; Putrescine; Pyridoxamine; Pyridoxal; Pyridoxine; Pyruvate; R406; R788 (Fostamatinib); D-ribose; Riboflavin; Salicin; D-glucitol; D-serine; L-serine.

Boundary reactions, extracellular space, both ways: Siroheme; sulfate; Spermidine; Serotonin; Succinate; Sucrose; sulfoacetate; Taurine; taurocholate; taurochenodeoxycholate; Thiamin; Trehalose; L-tryptophan; Tryptamine; thiosulfate(2-); L-tyrosine; uracil; Urea; L-valine; Xanthine; Zinc.

Subsystem: Exchange/demand reaction